Cardiolipin Biosynthesis CL(18:0/22:5(4Z,7Z,10Z,13Z,16Z)/20:3(11Z,14Z,17Z)/16:0) (SMP0651290)

Organism: Rattus norvegicus
Category: Metabolite Pathway / Metabolic
Propagated by homology from SMP0213410

Summary
Cardiolipin (CL) is an important component of the inner mitochondrial membrane where it constitutes about 20% of the total lipid composition. It is essential for the optimal function of numerous enzymes that are involved in mitochondrial energy metabolism (Wikipedia). Cardiolipin biosynthesis occurs mainly in the mitochondria, but there also exists an alternative synthesis route for CDP-diacylglycerol that takes place in the endoplasmic reticulum. This second route may supplement this pathway. All membrane-localized enzymes are coloured dark green in the image. First, dihydroxyacetone phosphate (or glycerone phosphate) from glycolysis is used by the cytosolic enzyme glycerol-3-phosphate dehydrogenase [NAD(+)] to synthesize sn-glycerol 3-phosphate. Second, the mitochondrial outer membrane enzyme glycerol-3-phosphate acyltransferase esterifies an acyl-group to the sn-1 position of sn-glycerol 3-phosphate to form 1-acyl-sn-glycerol 3-phosphate (lysophosphatidic acid or LPA). Third, the enzyme 1-acyl-sn-glycerol-3-phosphate acyltransferase converts LPA into phosphatidic acid (PA or 1,2-diacyl-sn-glycerol 3-phosphate) by esterifying an acyl-group to the sn-2 position of the glycerol backbone. PA is then transferred to the inner mitochondrial membrane to continue cardiolipin synthesis. Fourth, magnesium-dependent phosphatidate cytidylyltransferase catalyzes the conversion of PA into CDP-diacylglycerol. Fifth, CDP-diacylglycerol--glycerol-3-phosphate 3-phosphatidyltransferase synthesizes phosphatidylglycerophosphate (PGP). Sixth, phosphatidylglycerophosphatase and protein-tyrosine phosphatase dephosphorylates PGP to form phosphatidylglycerol (PG). Last, cardiolipin synthase catalyzes the synthesis of cardiolipin by transferring a phosphatidyl group from a second CDP-diacylglycerol to PG. It requires a divalent metal cation cofactor.

References
PMID 15057822, PMID 22673903, PMID 15489334, PMID 15632090